bja00550 in an organism or community that the file does not name
Subsystem of nodulatedPlant (diCenzo-Lab/011_2023_Soybean_FBA), a genome-scale metabolic model of an organism or community that the file does not name. It holds 11 reactions and 14 genes.
The model file names no subsystems; reactions are grouped by the subsystem or pathway that their identifiers have in BiGG, VMH, KEGG or MetaCyc, so a group may be only a fragment of its pathway.

1. Bacteroid_UAGCVT
   Bacteroid_pep + Bacteroid_uacgam → Bacteroid_pi + Bacteroid_uaccg  (cytosol)
   Genes: Bacteroid_bll0822

2. Bacteroid_UAPGR
   Bacteroid_h + Bacteroid_nadph + Bacteroid_uaccg → Bacteroid_nadp + Bacteroid_uamr  (cytosol)
   Genes: Bacteroid_bll6600

3. Bacteroid_UAMAS
   Bacteroid_ala__L + Bacteroid_atp + Bacteroid_uamr → Bacteroid_adp + Bacteroid_h + Bacteroid_pi + Bacteroid_uama  (cytosol)
   Genes: Bacteroid_bll6601

4. Bacteroid_UAGPT3
   Bacteroid_uacgam + Bacteroid_uagmda ⇌ Bacteroid_h + Bacteroid_uaagmda + Bacteroid_udp  (cytosol)
   Genes: Bacteroid_bll6602

5. Bacteroid_PGMS
   2 Bacteroid_h2o + Bacteroid_uaagmda → Bacteroid_ala__D + Bacteroid_h + Bacteroid_peptidom + Bacteroid_udcpdp  (cytosol)

6. Bacteroid_ALAALA
   2 Bacteroid_ala__D + Bacteroid_atp → Bacteroid_adp + Bacteroid_alaala + Bacteroid_h + Bacteroid_pi  (cytosol)
   Genes: Bacteroid_blr7451 or Bacteroid_blr6438 or Bacteroid_blr3405 or Bacteroid_bll8229 or Bacteroid_bll6599

7. Bacteroid_UGMDDS
   Bacteroid_alaala + Bacteroid_atp + Bacteroid_ugmd → Bacteroid_adp + Bacteroid_h + Bacteroid_pi + Bacteroid_ugmda  (cytosol)
   Genes: Bacteroid_bll6606

8. Bacteroid_PAPPT3
   Bacteroid_dtpcudcp + Bacteroid_ugmda ⇌ Bacteroid_uagmda + Bacteroid_ump  (cytosol)
   Genes: Bacteroid_bll6605

9. Bacteroid_UDCPDP
   Bacteroid_h2o + Bacteroid_udcpdp → Bacteroid_dtpcudcp + Bacteroid_pi  (cytosol)
   Genes: Bacteroid_blr0716

10. Bacteroid_UAMAGS
   Bacteroid_atp + Bacteroid_glu__D + Bacteroid_uama → Bacteroid_adp + Bacteroid_h + Bacteroid_pi + Bacteroid_uamag  (cytosol)
   Genes: Bacteroid_bll6604

11. Bacteroid_UAAGDS
   Bacteroid_26dap__M + Bacteroid_atp + Bacteroid_uamag → Bacteroid_adp + Bacteroid_h + Bacteroid_pi + Bacteroid_ugmd  (cytosol)
   Genes: Bacteroid_bll6607